One subsystem of bsubtilis (hollowjellyfish0405/GEM-Analysis-gapseq-AlphaGEM-Zebrafish), a genome-scale metabolic model of an organism or community that the file does not name: 29 reactions and 8 genes.

- H2O + AMP → Phosphate + Adenosine in the cytosol. Adenosine 5'-monophosphate phosphohydrolase (EC 3.1.3.5), encoded by sp_O34313_O34313.
- Phosphate + Adenosine ⇌ Adenine + Ribose 1-phosphate in the cytosol. Adenosine:phosphate alpha-D-ribosyltransferase (EC 2.4.2.1), encoded by sp_O31726_O31726 or sp_O34925_O34925 or sp_P46354_P46354.
- Phosphate + Deoxyadenosine ⇌ Adenine + deoxyribose-1-phosphate in the cytosol. Deoxyadenosine:orthophosphate ribosyltransferase (EC 2.4.2.1), encoded by sp_O31726_O31726 or sp_O34925_O34925 or sp_P46354_P46354.
- Phosphate + Deoxyguanosine ⇌ Guanine + deoxyribose-1-phosphate in the cytosol. Deoxyguanosine:orthophosphate ribosyltransferase (EC 2.4.2.2, 2.4.2.4), encoded by sp_O31726_O31726 or sp_O34925_O34925 or sp_P39142_P39142 or sp_P46354_P46354.
- H2O + H+ + Guanine → NH3 + XAN in the cytosol. Guanine aminohydrolase (EC 3.5.4.3), encoded by sp_O34598_O34598.
- H2O + NAD + HYXN ⇌ H+ + NADH + XAN in the cytosol. hypoxanthine:NAD+ oxidoreductase (EC 1.17.1.4, 1.1.1.204), encoded by sp_O32144_O32144 and sp_O32147_O32147.
- H2O + NAD + XAN ⇌ H+ + NADH + Urate in the cytosol. xanthine:NAD+ oxidoreductase (EC 1.17.1.4, 1.1.1.204), encoded by sp_O32144_O32144 and sp_O32147_O32147.
- Phosphate + Guanosine ⇌ Ribose 1-phosphate + Guanine in the cytosol. guanosine:phosphate alpha-D-ribosyltransferase (EC 2.4.2.1), encoded by sp_O31726_O31726 or sp_O34925_O34925 or sp_P46354_P46354.
- Phosphate + Inosine ⇌ Ribose 1-phosphate + HYXN in the cytosol. inosine:phosphate alpha-D-ribosyltransferase (EC 2.4.2.1), encoded by sp_O31726_O31726 or sp_O34925_O34925 or sp_P46354_P46354.
- Phosphate + Deoxyinosine ⇌ HYXN + deoxyribose-1-phosphate in the cytosol. Deoxyinosine:orthophosphate ribosyltransferase (EC 2.4.2.2, 2.4.2.4), encoded by sp_O31726_O31726 or sp_O34925_O34925 or sp_P39142_P39142 or sp_P46354_P46354.
- Phosphate + Deoxyuridine ⇌ Uracil + deoxyribose-1-phosphate in the cytosol. deoxyuridine:orthophosphate 2-deoxy-D-ribosyltransferase (EC 2.4.2.2, 2.4.2.4), encoded by sp_O31726_O31726 or sp_O34925_O34925 or sp_P39142_P39142 or sp_P46354_P46354.
- Phosphate + Nebularine ⇌ Ribose 1-phosphate + Purine in the cytosol. purine-nucleoside:phosphate ribosyltransferase (EC 2.4.2.1), encoded by sp_O31726_O31726 or sp_O34925_O34925 or sp_P46354_P46354.
- H2O + CMP → Phosphate + Cytidine in the cytosol. Cytidine-5'-monophosphate phosphohydrolase (EC 3.1.3.5), encoded by sp_O34313_O34313.
- H2O + UMP → Phosphate + Uridine in the cytosol. Uridine 5'-monophosphate phosphohydrolase (EC 3.1.3.5), encoded by sp_O34313_O34313.
- H2O + IMP → Phosphate + Inosine in the cytosol. Inosine 5'-monophosphate phosphohydrolase (EC 3.1.3.5), encoded by sp_O34313_O34313.
- H2O + GMP → Phosphate + Guanosine in the cytosol. Guanosine 5'-monophosphate phosphohydrolase (EC 3.1.3.5), encoded by sp_O34313_O34313.
- H2O + dTMP → Phosphate + Thymidine in the cytosol. Thymidylate 5'-phosphohydrolase (EC 3.1.3.5), encoded by sp_O34313_O34313.
- H2O + dCMP → Phosphate + Deoxycytidine in the cytosol. 2'-Deoxycytidine 5'-monophosphate phosphohydrolase (EC 3.1.3.5), encoded by sp_O34313_O34313.
- H2O + dGMP → Phosphate + Deoxyguanosine in the cytosol. 2'-Deoxyguanosine 5'-monophosphate phosphohydrolase (EC 3.1.3.5), encoded by sp_O34313_O34313.
- H2O + dAMP → Phosphate + Deoxyadenosine in the cytosol. 2'-Deoxyadenosine 5'-monophosphate phosphohydrolase (EC 3.1.3.5), encoded by sp_O34313_O34313.
- H2O + dUMP → Phosphate + Deoxyuridine in the cytosol. 2'-Deoxyuridine 5'-monophosphate phosphohydrolase (EC 3.1.3.5), encoded by sp_O34313_O34313.
- H2O + Nicotinamide ribonucleotide → Phosphate + N-Ribosylnicotinamide in the cytosol. Nicotinamide ribonucleotide phosphohydrolase (EC 3.1.3.5), encoded by sp_O34313_O34313.
- Phosphate + N-Ribosylnicotinamide → H+ + Nicotinamide + Ribose 1-phosphate in the cytosol. N-Ribosylnicotinamide:orthophosphate ribosyltransferase (EC 2.4.2.1), encoded by sp_O31726_O31726 or sp_O34925_O34925 or sp_P46354_P46354.
- H2O + XMP → Phosphate + Xanthosine in the cytosol. Xanthosine 5'-phosphate phosphohydrolase (EC 3.1.3.5), encoded by sp_O34313_O34313.
- Phosphate + Xanthosine → Ribose 1-phosphate + XAN in the cytosol. Xanthosine:orthophosphate ribosyltransferase (EC 2.4.2.1), encoded by sp_O31726_O31726 or sp_O34925_O34925 or sp_P46354_P46354.
- H2O + Nicotinate ribonucleotide → Phosphate + Nicotinate D-ribonucleoside in the cytosol. Nicotinate D-ribonucleotide phosphohydrolase (EC 3.1.3.5), encoded by sp_O34313_O34313.
- Phosphate + Nicotinate D-ribonucleoside → H+ + Ribose 1-phosphate + Niacin in the cytosol. Nicotinate D-ribonucleoside:orthophosphate ribosyltransferase (EC 2.4.2.1), encoded by sp_O31726_O31726 or sp_O34925_O34925 or sp_P46354_P46354.
- H2O + 5'-Ribonucleotide → Phosphate + H+ + Ribonucleoside in the cytosol. 5'-ribonucleotide phosphohydrolase (EC 3.1.3.5), encoded by sp_O34313_O34313.
- H2O + dIMP → Phosphate + Deoxyinosine in the cytosol. 5'-nucleotidase (dIMP) (EC 3.1.3.5), encoded by sp_O34313_O34313.

Genes: sp_O34313_O34313, sp_O31726_O31726, sp_O34925_O34925, sp_P46354_P46354, sp_O34598_O34598, sp_O32144_O32144, sp_O32147_O32147, sp_P39142_P39142

Subsystem: guanosine nucleotides degradation III